One subsystem of A3R06 (sirno/niche_expansion_data), a genome-scale metabolic model of an organism or community that the file does not name: 16 reactions and 12 genes.
The model file names no subsystems; reactions are grouped by the subsystem or pathway that their identifiers have in BiGG, VMH, KEGG or MetaCyc, so a group may be only a fragment of its pathway.

- L-Lysine + O2 => CO2 + H+ + H2O + 5-Aminopentanamide in the cytosol. Lysine oxygenase (EC 1.13.12.2), no gene assigned.
- H2O + 5-Aminopentanamide => 5-Aminopentanoate + Ammonia in the cytosol. APENTAMAH (EC 3.5.1.30), encoded by SEED_fig_6666666_289160_peg_414.
- 2-Oxoglutarate + 5-Aminopentanoate <=> L-Glutamate + 5-Oxopentanoate in the cytosol. 5-aminopentanoate:2-oxoglutarate aminotransferase (EC 2.6.1.48), no gene assigned.
- L-Glutamate + 2 Oxoadipate <=> 2-Oxoglutarate + L 2 Aminoadipate in the cytosol. 2 aminoadipate transaminase (EC 2.6.1.39), no gene assigned.
- 2-Oxoglutarate + D-Lysine <=> D-Glutamate + 6-Amino-2-oxohexanoate in the cytosol. D Lysine2 oxoglutarate aminotransferase, no gene assigned.
- 6-Amino-2-oxohexanoate <=> H2O + Delta1-Piperideine-2-carboxylate in the cytosol. PPD2CSPp spontaneous cyclization reaction, no gene assigned.
- H+ + NADPH + Delta1-Piperideine-2-carboxylate => NADP+ + L-Pipecolate in the cytosol. L PipecolateNADP 2 oxidoreductase (EC 1.5.1.21), encoded by SEED_fig_6666666_289160_peg_3169.
- O2 + L-Pipecolate => H+ + Hydrogen peroxide + 2,3,4,5-Tetrahydropyridine-2-carboxylate in the cytosol. L Pipecolateoxygen 1 6 oxidoreductase (EC 1.5.3.7), encoded by SEED_fig_6666666_289160_peg_2989.
- H+ + H2O + 2,3,4,5-Tetrahydropyridine-2-carboxylate <=> L 2 Aminoadipate 6 semialdehyde in the cytosol. AAPSAS (EC 1.2.1.31, 1.4.1.18), no gene assigned.
- H2O + NAD+ + L 2 Aminoadipate 6 semialdehyde => 2 H+ + NADH + L 2 Aminoadipate in the cytosol. L-aminoadipate-semialdehyde dehydrogenase (NADH) (EC 1.2.1.31), encoded by SEED_fig_6666666_289160_peg_3769.
- H2O + NAD+ + 5-Oxopentanoate => 2 H+ + NADH + Glutarate in the cytosol. Glutarate-semialdehyde:NAD+ oxidoreductase (EC 1.2.1.20), encoded by SEED_fig_6666666_289160_peg_1294 or SEED_fig_6666666_289160_peg_3580 or SEED_fig_6666666_289160_peg_3916 or SEED_fig_6666666_289160_peg_850.
- ATP + CoA + Glutarate => ADP + Phosphate + Glutaryl-CoA in the cytosol. Glutaryl-CoA synthetase (EC 6.2.1.6), encoded by SEED_fig_6666666_289160_peg_779.
- FAD + H+ + Glutaryl-CoA => Crotonoyl-CoA + CO2 + FADH2 in the cytosol. Glutaryl-CoA dehydrogenase (citosol) (EC 1.3.99.7), encoded by SEED_fig_6666666_289160_peg_1681.
- L-Lysine <=> D-Lysine in the cytosol. Lysine racemase (EC 5.1.1.9), no gene assigned.
- H+ + 2 Oxoadipate + Lipoamide => CO2 + S-Glutaryldihydrolipoamide in the cytosol. 2 Oxoadipatelipoamde 2 oxidoreductase decarboxylating and acceptor succinylating (EC 1.2.4.2), encoded by SEED_fig_6666666_289160_peg_776.
- CoA + S-Glutaryldihydrolipoamide => Dihydrolipoamide + Glutaryl-CoA in the cytosol. Glutaryl CoAdihydrolipoamide S succinyltransferase (EC 2.3.1.61), encoded by SEED_fig_6666666_289160_peg_777.

Genes: SEED_fig_6666666_289160_peg_3169, SEED_fig_6666666_289160_peg_3769, SEED_fig_6666666_289160_peg_414, SEED_fig_6666666_289160_peg_779, SEED_fig_6666666_289160_peg_777, SEED_fig_6666666_289160_peg_1681, SEED_fig_6666666_289160_peg_2989, SEED_fig_6666666_289160_peg_776, SEED_fig_6666666_289160_peg_1294, SEED_fig_6666666_289160_peg_3580, SEED_fig_6666666_289160_peg_3916, SEED_fig_6666666_289160_peg_850

Subsystem: Lysine metabolism